AGORA2 Citrobacter sp L17: Lysine metabolism
Organism: Citrobacter sp L17
10 reactions and 7 genes.

1. dihydrodipicolinate synthase (DHDPS), EC 4.3.3.7
   L-Aspartate 4-semialdehyde + Pyruvate => 2,3-Dihydrodipicolinate + 2 H2O + H+  (cytosol)

2. Dihydrodipicolinate reductase (NADPH), reversible (DHDPRyr), EC 1.3.1.26
   2,3-Dihydrodipicolinate + H+ + NADPH <=> NADP+ + 2,3,4,5-Tetrahydrodipicolinate  (cytosol)

3. tetrahydrodipicolinate succinylase (THDPS), EC 2.3.1.117
   H2O + Succinyl-CoA + 2,3,4,5-Tetrahydrodipicolinate => CoA + N-Succinyl-2-L-amino-6-oxoheptanedioate  (cytosol)
   Genes: B397_RS19825

4. succinyldiaminopimelate transaminase (SDPTA), EC 2.6.1.17
   2-Oxoglutarate + N-Succinyl-LL-2,6-diaminoheptanedioate <=> L-glutamate + N-Succinyl-2-L-amino-6-oxoheptanedioate  (cytosol)
   Genes: B397_RS04735

5. L-2-Amino-6-oxopimelate conversion to 2,3,4,5-Tetrahydrodipicolinate (spontaneous) (L2A6ODs)
   L-2-Amino-6-oxopimelate => H2O + H+ + 2,3,4,5-Tetrahydrodipicolinate  (cytosol)

6. succinyl-diaminopimelate desuccinylase (SDPDS), EC 3.5.1.18
   H2O + N-Succinyl-LL-2,6-diaminoheptanedioate => LL-2,6-Diaminoheptanedioate + Succinate  (cytosol)
   Genes: B397_RS08860

7. diaminopimelate epimerase (DAPE), EC 5.1.1.7
   LL-2,6-Diaminoheptanedioate <=> meso-2,6-Diaminoheptanedioate  (cytosol)
   Genes: B397_RS13115

8. diaminopimelate decarboxylase (DAPDC), EC 4.1.1.20
   meso-2,6-Diaminoheptanedioate + H+ => CO2 + L-lysine  (cytosol)
   Genes: B397_RS15230

9. Lysine 2,3-aminomutase (EC 5.4.3.2) (LYSAM)
   L-lysine <=> (3S)-3,6-Diaminohexanoate  (cytosol)
   Genes: B397_RS01125

10. lysine decarboxylase (LYSDC), EC 4.1.1.18
   H+ + L-lysine => 1,5-Diaminopentane + CO2  (cytosol)
   Genes: B397_RS19925

Genes: B397_RS15230, B397_RS13115, B397_RS01125, B397_RS19925, B397_RS08860, B397_RS04735, B397_RS19825